Folate Metabolism in an organism or community that the file does not name
Subsystem of MegaModel for ASV00839;seqs=17688;samples=366 from 1 members (ModelSEED/MicrobiomeNotebooks), a genome-scale metabolic model of an organism or community that the file does not name. It holds 12 reactions and 9 genes.
The model file names no subsystems; reactions are grouped by the subsystem or pathway that their identifiers have in BiGG, VMH, KEGG or MetaCyc, so a group may be only a fragment of its pathway.

- 7,8-dihydroneopterin 3-triphosphate(4-) + 3 H2O → Dihydroneopterin + 2 H+ + 3 phosphate in the cytosol. alkaline phosphatase (Dihydroneopterin) (EC 3.1.3.1), encoded by C811_RS12765. MetaNetX MNXR603.
- meso-2,6-Diaminoheptanedioate + H2O + NADP+ ⇌ L-2-Amino-6-oxopimelate + H+ + NADPH + Ammonium in the cytosol. Meso-diaminopimelate D-dehydrogenase (EC 1.4.1.16), encoded by C811_RS15220. MetaNetX MNXR93769.
- 2-Amino-4-hydroxy-6-hydroxymethyl-7,8-dihydropteridine diphosphate + 4-Aminobenzoate → Dihydropteroate + Diphosphate in the cytosol. dihydropteroate synthase (EC 2.5.1.15), encoded by C811_RS09570. MetaNetX MNXR69004.
- Folate + H+ + 2 NADPH → 2 NADP+ + 5,6,7,8-Tetrahydrofolate in the cytosol. tetrahydrofolate NADP oxidoreductase, reversed (EC 1.5.1.3), no gene assigned. MetaNetX MNXR14707.
- ATP + L-glutamate + 5,6,7,8-Tetrahydrofolate → Tetrahydrofolyl-[Glu](2) + ADP + H+ + phosphate in the cytosol. TetrahydrofolateL-glutamate gamma-ligase (ADP-forming) (EC 6.3.2.17), encoded by C811_RS15765 and C811_RS15765. MetaNetX MNXR82872.
- ATP + Formate + 5,6,7,8-Tetrahydrofolate → 10-Formyltetrahydrofolate + ADP + phosphate in the cytosol. Formate-Tetrahydrofolate Ligase (EC 6.3.2.17), encoded by C811_RS09540. MetaNetX MNXR2319.
- 10-Formyltetrahydrofolate + ATP + 4 L-glutamate → 10-formyltetrahydrofolate-[Glu](5) + ADP + 3 H2O + H+ + phosphate in the cytosol. Folylpolyglutamate Synthetase (10Fthf) (EC 6.3.2.17), encoded by C811_RS15765 and C811_RS15765. MetaNetX MNXR81305.
- H2O + 5,10-Methenyltetrahydrofolate ⇌ 10-Formyltetrahydrofolate + H+ in the cytosol. Methenyltetrahydrofolate Cyclohydrolase (EC 3.5.4.9), encoded by C811_RS09540 or (C811_RS09530 and C811_RS09530). Rhea 23703; KEGG R01655; MetaNetX MNXR101748.
- 5-Formiminotetrahydrofolate + 2 H+ ⇌ 5,10-Methenyltetrahydrofolate + Ammonium in the cytosol. Formiminotetrahydrofolate Cyclodeaminase (Ec 4.3.1.4) (EC 3.2.1.18), encoded by C811_RS09535. MetaNetX MNXR82885.
- 5,10-Methylenetetrahydrofolate + NADP+ ⇌ 5,10-Methenyltetrahydrofolate + NADPH in the cytosol. Methylenetetrahydrofolate Dehydrogenase (NADP) (EC 1.5.1.5), encoded by C811_RS09530 and C811_RS09530. Rhea 22815; KEGG R01220; MetaNetX MNXR101749.
- 5-formyltetrahydrofolate(2-) + ATP → ADP + 5,10-Methenyltetrahydrofolate + phosphate in the cytosol. 5-Formethyltetrahydrofolate Cyclo-Ligase (EC 6.3.3.2), encoded by C811_RS09685. Rhea 10491; KEGG R02301; MetaNetX MNXR99668.
- 5-Methyltetrahydrofolate + NADP+ ⇌ 2 H+ + 5,10-Methylenetetrahydrofolate + NADPH in the cytosol. methylenetetrahydrofolate reductase NADPH2 (EC 1.5.1.20), encoded by C811_RS14380. MetaNetX MNXR3645.